One subsystem of Lactobacillus amylolyticus strain L6 (Tjmoutinho/Lactobacillus), a genome-scale metabolic model of Lactobacillus amylolyticus: 6 reactions and 6 genes.
The model file names no subsystems; reactions are grouped by the subsystem or pathway that their identifiers have in BiGG, VMH, KEGG or MetaCyc, so a group may be only a fragment of its pathway.

1. ATP:6-deoxy-L-galactose 1-phosphotransferase, EC 2.7.1.52
   ATP + L-Fucose <-> ADP + H+ + L-Fucose 1-phosphate  (cytosol)
   Genes: 83683_._3_._peg_._1293

2. ATP:D-fructose 1-phosphotransferase, EC 2.7.1.3
   ATP + D-Fructose <-> ADP + H+ + D-fructose-1-phosphate  (cytosol)
   Genes: 83683_._3_._peg_._1210

3. ATP:D-fructose-1-phosphate 6-phosphotransferase, EC 2.7.1.56
   ATP + D-fructose-1-phosphate <-> ADP + H+ + D-fructose-1,6-bisphosphate  (cytosol)
   Genes: 83683_._3_._peg_._1293 or 83683_._3_._peg_._479

4. D-Fructose 1-phosphate D-glyceraldehyde-3-phosphate-lyase, EC 4.1.2.13
   D-fructose-1-phosphate <-> Glycerone-phosphate + D-Glyceraldehyde  (cytosol)
   Genes: 83683_._3_._peg_._390

5. L-Rhamnulose-1-phosphate lactaldehyde-lyase, EC 4.1.2.19
   L-Rhamnulose 1-phosphate <-> Glycerone-phosphate + L-Lactaldehyde  (cytosol)
   Genes: 83683_._3_._peg_._1028

6. ATP:D-glyceraldehyde 3-phosphotransferase, EC 2.7.1.28
   ATP + D-Glyceraldehyde <-> ADP + H+ + Glyceraldehyde3-phosphate  (cytosol)
   Genes: 83683_._3_._peg_._896

Genes: 83683_._3_._peg_._896, 83683_._3_._peg_._1293, 83683_._3_._peg_._479, 83683_._3_._peg_._1210, 83683_._3_._peg_._390, 83683_._3_._peg_._1028

Subsystem: Fructose and mannose metabolism